One subsystem of blankName (saracardoso/Metabolic_Models), a genome-scale metabolic model of Homo sapiens: 10 reactions and 8 genes.

reaction | equation | compartment | EC | gene rule | PMID
MAR01573 | acetoacetyl-CoA + acetyl-CoA + H2O → CoA + H+ + HMG-CoA | mitochondria | 2.3.3.10 | HMGCS2 | 11479731, 11087424, 11108725, 1358203, 7893153
MAR06901 | farnesyl-PP + 7 isopentenyl-pPP → all-trans-decaprenyl-diphosphate + 7 PPi | cytosol | 2.5.1.91 | PDSS1 or PDSS2 | -
MAR06903 | 4-hydroxybenzoate + all-trans-decaprenyl-diphosphate → 3-decaprenyl-4-hydroxybenzoate + PPi | mitochondria | 2.5.1.39 | COQ2 | -
MAR06904 | 3-decaprenyl-4-hydroxybenzoate + H+ + NADPH + O2 → 3,4-dihydroxy-5-all-trans-decaprenylbenzoate + H2O + NADP+ | mitochondria | 1.14.13.- | COQ6 | - Closed in the default model.
MAR06905 | 3,4-dihydroxy-5-all-trans-decaprenylbenzoate + SAM → 3-methoxy-4-hydroxy-5-all-trans-decaprenylbenzoate + H+ + SAH | mitochondria | 2.1.1.114 | COQ3 | -
MAR06906 | 3-methoxy-4-hydroxy-5-all-trans-decaprenylbenzoate + H+ → 2-methoxy-6-(all-trans-decaprenyl)phenol + CO2 | mitochondria | 4.1.1.- | - | -
MAR06907 | 2-methoxy-6-(all-trans-decaprenyl)phenol + H+ + NADPH + O2 → 2-methoxy-6-all trans-decaprenyl-2-methoxy-1,4-benzoquinol + H2O + NADP+ | mitochondria | 1.14.13.- | COQ6 | -
MAR06908 | 2-methoxy-6-all trans-decaprenyl-2-methoxy-1,4-benzoquinol + SAM → 6-methoxy-3-methyl-2-all-trans-decaprenyl-1,4-benzoquinol + H+ + SAH | mitochondria | 2.1.1.201 | COQ5 | -
MAR06909 | 6-methoxy-3-methyl-2-all-trans-decaprenyl-1,4-benzoquinol + H+ + NADPH + O2 → 3-demethylubiquinol-10 + H2O + NADP+ | mitochondria | 1.14.-.- | COQ7 | -
MAR06910 | 3-demethylubiquinol-10 + SAM → H+ + SAH + ubiquinol | mitochondria | 2.1.1.64 | COQ3 | -

Subsystem: Terpenoid backbone biosynthesis